One subsystem of AGORA 1.03 Corynebacterium striatum ATCC 6940, a genome-scale metabolic model of Corynebacterium striatum ATCC 6940: 12 reactions and 12 genes.

- N6-(1,2-Dicarboxyethyl)-AMP <-> AMP + Fumarate in the cytosol. adenylsuccinate lyase (EC 4.3.2.2), encoded by 525268.3.peg.1971.
- (S)-2-[5-Amino-1-(5-phospho-D-ribosyl)imidazole-4-carboxamido]succinate <-> 5-Amino-1-(5-Phospho-D-ribosyl)imidazole-4-carboxamide + Fumarate in the cytosol. adenylosuccinate lyase (EC 4.3.2.2), encoded by 525268.3.peg.1971.
- 10-Formyltetrahydrofolate + 5-Amino-1-(5-Phospho-D-ribosyl)imidazole-4-carboxamide <-> 5-Formamido-1-(5-phospho-D-ribosyl)imidazole-4-carboxamide + 5,6,7,8-Tetrahydrofolate in the cytosol. Phosphoribosylaminoimidazolecarboxamide Formyltransferase (EC 2.1.2.3), encoded by 525268.3.peg.1338.
- Water + IMP <-> 5-Formamido-1-(5-phospho-D-ribosyl)imidazole-4-carboxamide in the cytosol. IMP Cyclohydrolase (EC 2.1.2.3, 3.5.4.10), encoded by 525268.3.peg.1338.
- L-glutamine + Water + 5-Phospho-alpha-D-ribose 1-diphosphate -> L-glutamate(1-) + Diphosphate + 5-Phospho-beta-D-ribosylamine in the cytosol. Glutamine Phosphoribosyldiphosphate Amidotransferase (EC 2.4.2.14), encoded by 525268.3.peg.1984.
- ATP + Glycine + 5-Phospho-beta-D-ribosylamine -> ADP + N1-(5-Phospho-D-ribosyl)glycinamide + proton + hydrogenphosphate in the cytosol. phosphoribosylglycinamide synthetase, encoded by 525268.3.peg.1970.
- 10-Formyltetrahydrofolate + N1-(5-Phospho-D-ribosyl)glycinamide -> N2-Formyl-N1-(5-phospho-D-ribosyl)glycinamide + proton + 5,6,7,8-Tetrahydrofolate in the cytosol. phosphoribosylglycinamide formyltransferase, irreversible, encoded by 525268.3.peg.1064 or 525268.3.peg.1339.
- ATP + N2-Formyl-N1-(5-phospho-D-ribosyl)glycinamide + L-glutamine + Water -> ADP + 2-(Formamido)-N1-(5-phospho-D-ribosyl)acetamidine + L-glutamate(1-) + proton + hydrogenphosphate in the cytosol. Phosphoribosylformylglycinamidine Synthase (EC 6.3.5.3), encoded by 525268.3.peg.1976.
- ATP + 2-(Formamido)-N1-(5-phospho-D-ribosyl)acetamidine -> ADP + 5-amino-1-(5-phospho-D-ribosyl)imidazole + 2 proton + hydrogenphosphate in the cytosol. phosphoribosylaminoimidazole synthase (EC 6.3.3.1), encoded by 525268.3.peg.1985.
- 5-amino-1-(5-phospho-D-ribosyl)imidazole + ATP + Bicarbonate -> 5-amino-1-(5-phospho-D-ribosyl)imidazole-4-carboxylate + ADP + proton + hydrogenphosphate in the cytosol. Phosphoribosylaminoimidazole carboxylase, encoded by 525268.3.peg.219 or 525268.3.peg.220.
- 5-amino-1-(5-phospho-D-ribosyl)imidazole-4-carboxylate + L-aspartate(1-) + ATP -> (S)-2-[5-Amino-1-(5-phospho-D-ribosyl)imidazole-4-carboxamido]succinate + ADP + proton + hydrogenphosphate in the cytosol. phosphoribosylaminoimidazolesuccinocarboxamide synthase (EC 6.3.2.6), encoded by 525268.3.peg.1972.
- ATP + Formate + N1-(5-Phospho-D-ribosyl)glycinamide -> ADP + N2-Formyl-N1-(5-phospho-D-ribosyl)glycinamide + proton + hydrogenphosphate in the cytosol. GAR transformylase-T (EC 2.1.2, 2.1.2.-), encoded by g.1991.peg.223.

Subsystem: Purine synthesis